Path2Models BMID000000140694: Glycerophospholipid metabolism
Organism: Gemmatimonas aurantiaca (strain T-27 / DSM 14586 / JCM 11422 / NBRC 100505)
16 reactions and 26 genes.
The model assigns no subsystems; reactions are grouped by the KEGG pathway of their KEGG reaction, so a group may be only a fragment of its pathway. Arrows are two-way because the pipeline did not curate directions.

reaction | equation | compartment | EC | gene rule | PMID
CDP-diacylglycerol:L-serine 3-phosphatidyltransferase | H(+) + CMP + 3-sn-phosphatidyl-L-serine ⇌ a CDP-diacylglycerol + L-serine | intracellular | 2.7.8.8 | GAU_1734 or MetaCyc_GI3W_1765_MONOMER | -
CTP:phosphatidate cytidyltransferase | H(+) + diphosphate(3-) + a CDP-diacylglycerol ⇌ H(+) + a 1,2-diacylglycerol-3-phosphate + CTP(3-) | intracellular | 2.7.7.41 | GAU_1771 or MetaCyc_GI3W_1803_MONOMER | -
acyl-CoA:1-acyl-sn-glycerol-3-phosphate 2-O-acyltransferase | a 1,2-diacylglycerol-3-phosphate + CoA ⇌ 1-acyl-sn-glycerol 3-phosphate + acyl-CoA | intracellular | 2.3.1.51 | GAU_0374 or GAU_1300 or GAU_3772 | -
acyl-CoA:sn-glycerol-3-phosphate 1-O-acyltransferase | CoA + 1-acyl-sn-glycerol 3-phosphate ⇌ acyl-CoA + sn-glycerol 3-phosphate(2-) | intracellular | 2.3.1.15 | GAU_1602 or GAU_1640 or MetaCyc_GI3W_1630_MONOMER | -
sn-Glycero-3-phosphoethanolamine glycerophosphohydrolase | H2O + sn-glycero-3-phosphoethanolamine zwitterion ⇌ H(+) + ethanolamine + sn-glycerol 3-phosphate(2-) | intracellular | 3.1.4.2, 3.1.4.46 | GAU_1696 or GAU_1919 or GAU_3749 | -
L-1-phosphatidylethanolamine:L-serine phosphatidyltransferase | ethanolamine + 3-sn-phosphatidyl-L-serine ⇌ sn-glycero-3-phosphoethanolamine zwitterion + L-serine | intracellular | 2.7.8.29 | GAU_1733 | -
Phsophatidyl-L-serine carboxy-lyase | H(+) + 3-sn-phosphatidyl-L-serine ⇌ CO(2) + sn-glycero-3-phosphoethanolamine zwitterion | intracellular | 4.1.1.65 | GAU_1733 or MetaCyc_GI3W_1764_MONOMER | -
sn-Glycerol-3-phosphate:NAD+ 2-oxidoreductase | H(+) + NADH(2-) + glycerone phosphate ⇌ sn-glycerol 3-phosphate(2-) + NAD(+) | intracellular | 1.1.1.261, 1.1.1.8, 1.1.1.94 | GAU_1603 or MetaCyc_GI3W_2911_MONOMER | -
sn-Glycerol-3-phosphate:NADP+ 2-oxidoreductase | H(+) + NADPH + glycerone phosphate ⇌ NADP(+) + sn-glycerol 3-phosphate(2-) | intracellular | 1.1.1.261, 1.1.1.94 | GAU_1603 or MetaCyc_GI3W_2911_MONOMER or MetaCyc_GI3W_1631_MONOMER | -
sn-Glycerol-3-phosphate:(acceptor) 2-oxidoreductase | H(+) + sn-glycerol 3-phosphate(2-) + FAD ⇌ H(+) + FADH2 + glycerone phosphate | intracellular | 1.1.5.3, 1.1.99.5 | GAU_2858 | -
sn-Glycero-3-phosphocholine glycerophosphohydrolase | H2O + L-alpha-glycerophosphocholine ⇌ H(+) + sn-glycerol 3-phosphate(2-) + choline | intracellular | 3.1.4.2, 3.1.4.46 | GAU_1696 or GAU_1919 or GAU_3749 | -
CDP-diacylglycerol:sn-glycerol-3-phosphate 3-phosphatidyltransferase | H(+) + CMP + 3-(3-sn-phosphatidyl)-sn-glycerol 1-phosphate ⇌ a CDP-diacylglycerol + sn-glycerol 3-phosphate(2-) | intracellular | 2.7.8.5 | GAU_1117 or GAU_1998 or GAU_2605 or MetaCyc_GI3W_1130_MONOMER | -
CDP-diacylglycerol:phosphatidylglycerol 3-phosphatidyltransferase | H(+) + CMP + a cardiolipin ⇌ a CDP-diacylglycerol + sn-glycerol 3-phosphate(2-) | intracellular | 2.7.8.-, 2.7.8.5 | GAU_3858 or MetaCyc_GI3W_3911_MONOMER | -
CDP-diacylglycerol:myo-inositol 3-phosphatidyltransferase | H(+) + CMP + a 1-phosphatidyl-1D-myo-inositol ⇌ myo-inositol + a CDP-diacylglycerol | intracellular | 2.7.8.11 | MetaCyc_GI3W_2035_MONOMER | -
R07390 | alditol + a cardiolipin ⇌ 2 sn-glycerol 3-phosphate(2-) | intracellular | 2.7.8.- | GAU_3858 or MetaCyc_GI3W_3911_MONOMER | -
Phosphatidylglycerophosphate phosphohydrolase | H2O + 3-(3-sn-phosphatidyl)-sn-glycerol 1-phosphate ⇌ sn-glycerol 3-phosphate(2-) + phosphate | intracellular | 3.1.3.27 | - | -

Genes: GAU_1734, MetaCyc_GI3W_1765_MONOMER, GAU_0374, GAU_1300, GAU_3772, GAU_1602, GAU_1640, MetaCyc_GI3W_1630_MONOMER, GAU_1696, GAU_1919, GAU_3749, GAU_1603, MetaCyc_GI3W_2911_MONOMER, MetaCyc_GI3W_1631_MONOMER, GAU_2858, GAU_1771, MetaCyc_GI3W_1803_MONOMER, GAU_1733, MetaCyc_GI3W_1764_MONOMER, GAU_1117, GAU_1998, GAU_2605, MetaCyc_GI3W_1130_MONOMER, GAU_3858, MetaCyc_GI3W_3911_MONOMER, MetaCyc_GI3W_2035_MONOMER